One subsystem of 1196163.3 (emmamglass/PATHGENN), a genome-scale metabolic model of Listeria monocytogenes serotype 1/2b str. 10-0810: 14 reactions and 12 genes.
The model file names no subsystems; reactions are grouped by the subsystem or pathway that their identifiers have in BiGG, VMH, KEGG or MetaCyc, so a group may be only a fragment of its pathway.
The model names genes by KEGG entries, such as fmo:C4N19_01830. These are probably homologs, not this organism's own genes.

- H2O + GTP → Formamidopyrimidine nucleoside triphosphate + H+ in the cytosol. Gtp 8,9-Hydrolase (EC 3.5.4.16), encoded by fmo:C4N19_01830 or lmf:LMOf2365_1962.
- H2O + Formamidopyrimidine nucleoside triphosphate ⇌ 2,5-Diaminopyrimidine nucleoside triphosphate + Formate + H+ in the cytosol. Formamidopyrimidine Nucleoside Triphosphate Amidohydrolase (EC 3.5.4.16), encoded by fmo:C4N19_01830 or lmf:LMOf2365_1962.
- 2,5-Diaminopyrimidine nucleoside triphosphate ⇌ 2,5-Diamino-6-(5'-triphosphoryl-3',4'-trihydroxy-2'-oxopentyl)- amino-4-oxopyrimidine in the cytosol. 2,5-Diaminopyrimidine Nucleoside Triphosphate Mutase (EC 3.5.4.16), encoded by fmo:C4N19_01830 or lmf:LMOf2365_1962.
- 2,5-Diamino-6-(5'-triphosphoryl-3',4'-trihydroxy-2'-oxopentyl)- amino-4-oxopyrimidine → H2O + 7,8-Dihydroneopterin 3'-triphosphate in the cytosol. 2-Amino-4-Hydroxy-6-(Erythro-1,2,3-Trihydroxypropyl) Dihydropteridine Triphosphate Hydrolase (EC 3.5.4.16), encoded by fmo:C4N19_01830 or lmf:LMOf2365_1962.
- 7,8-Dihydroneopterin 3'-triphosphate + 3 H2O → Dihydroneopterin + 3 Phosphate + 2 H+ in the cytosol. 2-Amino-4-Hydroxy-6-(Erythro-1,2,3-Trihydroxypropyl) Dihydropteridine Triphosphate Phosphohydrolase (Alkaline Optimum) (EC 3.1.3.1), encoded by llm:llmg_1854.
- Dihydroneopterin ⇌ Glycolaldehyde + 6-hydroxymethyl dihydropterin in the cytosol. Dihydroneopterin Aldolase (EC 4.1.2.25), encoded by lmf:LMOf2365_0237.
- 6-hydroxymethyl dihydropterin + ATP ⇌ 2-Amino-4-hydroxy-6-hydroxymethyl-7-8-dihydropteridinediphosphate + AMP + 2 H+ in the cytosol. 2-amino-4-hydroxy-6-hydroxymethyldihydropteridine diphosphokinase (EC 2.7.6.3), encoded by lmf:LMOf2365_0238.
- ABEE + 2-Amino-4-hydroxy-6-hydroxymethyl-7-8-dihydropteridinediphosphate → PPi + Dihydropteroate in the cytosol. (2-amino-4-hydroxy-7,8-dihydropteridin-6-yl)methyl-diphosphate:4-aminobenzoate 2-amino-4-hydroxydihydropteridine-6-methenyltransferase (EC 2.5.1.15), encoded by lmoj:LM220_22815 or lmf:LMOf2365_0236.
- Dihydropteroate + ATP + L-Glutamate → Dihydrofolate + ADP + Phosphate + H+ in the cytosol. 7,8-dihydrofolate synthetase (EC 6.3.2.12, 6.3.2.17), encoded by lmf:LMOf2365_1572.
- ABEE + 6-hydroxymethyl dihydropterin ⇌ H2O + Dihydropteroate in the cytosol. 2-Amino-4-hydroxy-6-hydroxymethyl-7,8-dihydropteridine:4- (EC 2.5.1.15), encoded by lmoj:LM220_22815 or lmf:LMOf2365_0236.
- H2O + 7,8-Dihydroneopterin 3'-triphosphate → Dihydroneopterin phosphate + PPi + H+ in the cytosol. Dihydroneopterin triphosphate pyrophosphatase (EC 3.6.1.-, 3.6.1.67), encoded by nit:NAL212_2038.
- L-Glutamine + Chorismate ⇌ ADC + L-Glutamate in the cytosol. Aminodeoxychorismate Synthase (EC 2.6.1.85), encoded by lmc:Lm4b_02724 or hco:LOKO_02855.
- ADC → ABEE + Pyruvate + H+ in the cytosol. Aminodeoxychorismate Lyase (EC 4.1.3.38), encoded by lmc:Lm4b_02724.
- H2O + GTP → 8-amino-2,12,12-trihydroxy-4,4a,5a,6,9,10,11,11a,12,12a-decahydro-[1,3,2]dioxaphosphinino[4',5':5,6]pyrano[3,2-g]pteridine 2-oxide + PPi + H+ in the cytosol. Molybdenum Cofactor Biosynthesis Protein 1 (EC 4.1.99.18), encoded by lmc:Lm4b_01067.

Subsystem: Folate biosynthesis